One subsystem of HepG2model (SysBioChalmers/EnzymeConstrained_humanModels), a genome-scale metabolic model of Homo sapiens: 19 reactions and 10 genes.

reaction | equation | compartment | EC | gene rule | PMID
HMR_3301 | linoleoyl-CoA + O2 => H2O2 + trans,cis,cis-2,9,12-octadecatrienoyl-CoA | peroxisome | 1.3.3.6 | ACOX3 or ACOX1 | -
HMR_3302 | H2O + trans,cis,cis-2,9,12-octadecatrienoyl-CoA => (3S)-3-hydroxylinoleoyl-CoA | peroxisome | 4.2.1.17 | EHHADH | -
HMR_3304 | (3S)-3-hydroxylinoleoyl-CoA + NAD+ => 3-oxolinoleoyl-CoA + H+ + NADH | peroxisome | 1.1.1.35, 1.1.1.211 | EHHADH or HSD17B4 | -
HMR_3305 | 3-oxolinoleoyl-CoA + CoA => acetyl-CoA + cis,cis-palmito-7,10-dienoyl-CoA | peroxisome | 2.3.1.16 | ACAA1 or MYO5B | -
HMR_3306 | cis,cis-palmito-7,10-dienoyl-CoA + O2 => H2O2 + trans,cis,cis-2,7,10-hexadecatrienoyl-CoA | peroxisome | 1.3.3.6 | ACOX3 or ACOX1 | -
HMR_3307 | H2O + trans,cis,cis-2,7,10-hexadecatrienoyl-CoA => (3S)-3-hydroxy-cis,cis-palmito-7,10-dienoyl-CoA | peroxisome | 4.2.1.17 | EHHADH | -
HMR_3309 | (3S)-3-hydroxy-cis,cis-palmito-7,10-dienoyl-CoA + NAD+ => 3-oxo-cis,cis-7,10-hexadecadienoyl-CoA + H+ + NADH | peroxisome | 1.1.1.35, 1.1.1.211 | EHHADH or HSD17B4 | -
HMR_3310 | 3-oxo-cis,cis-7,10-hexadecadienoyl-CoA + CoA => acetyl-CoA + cis,cis-myristo-5,8-dienoyl-CoA | peroxisome | 2.3.1.16 | ACAA1 or MYO5B | -
HMR_3311 | cis,cis-myristo-5,8-dienoyl-CoA + O2 => H2O2 + trans-2-cis,cis-5,8-tetradecatrienoyl-CoA | peroxisome | 1.3.3.6 | ACOX3 or ACOX1 | -
HMR_3312 | H2O + trans-2-cis,cis-5,8-tetradecatrienoyl-CoA => 3(S)-hydroxy-(5Z,8Z)-tetradecadienoyl-CoA | peroxisome | 4.2.1.17 | EHHADH | -
HMR_3314 | 3(S)-hydroxy-(5Z,8Z)-tetradecadienoyl-CoA + NAD+ => 3-oxo-cis,cis-5,8-tetradecadienoyl-CoA + H+ + NADH | peroxisome | 1.1.1.35, 1.1.1.211 | EHHADH or HSD17B4 | -
HMR_3315 | 3-oxo-cis,cis-5,8-tetradecadienoyl-CoA + CoA => acetyl-CoA + cis,cis-3,6-dodecadienoyl-CoA | peroxisome | 2.3.1.16 | ACAA1 or MYO5B | -
HMR_3316 | cis,cis-3,6-dodecadienoyl-CoA + O2 => H2O2 + trans,cis-lauro-2,6-dienoyl-CoA | peroxisome | 5.3.3.8 | EHHADH or ECI1 or ECI2 | -
HMR_3317 | H2O + trans,cis-lauro-2,6-dienoyl-CoA => (3S)-3-hydroxydodec-cis-6-enoyl-CoA | peroxisome | 4.2.1.17 | EHHADH | -
HMR_3319 | (3S)-3-hydroxydodec-cis-6-enoyl-CoA + NAD+ => 3-oxolaur-6-cis-enoyl-CoA + H+ + NADH | peroxisome | 1.1.1.35, 1.1.1.211 | EHHADH or HSD17B4 | -
HMR_3320 | 3-oxolaur-6-cis-enoyl-CoA + CoA => 4-cis-decenoyl-CoA + acetyl-CoA | peroxisome | 2.3.1.16 | ACAA1 or MYO5B | -
Acyl Coenzyme A Oxidase | 4-cis-decenoyl-CoA => 2-trans-4-cis-decadienoyl-CoA + 2 H+ | peroxisome | 1.3.3.6 | ACOX3 or ACOX1 | -
2, 4-Dienoyl Coenzyme A Reductase (NADPH) | 2-trans-4-cis-decadienoyl-CoA + NAD+ => H+ + NADH + trans-3-decenoyl-CoA | peroxisome | 1.3.1.34 | DECR1 or DECR2 | -
HMR_3323 | (2E)-decenoyl-CoA <=> trans-3-decenoyl-CoA | peroxisome | 5.3.3.8 | EHHADH or ECI1 or ECI2 | -

Genes: ACOX3, ACOX1, EHHADH, HSD17B4, ACAA1, MYO5B, ECI1, ECI2, DECR1, DECR2

Subsystem: Beta oxidation of di-unsaturated fatty acids (n-6) (peroxisomal)